One subsystem of AGORA2 Campylobacter jejuni subsp jejuni CF93 6, a genome-scale metabolic model of Campylobacter jejuni subsp jejuni CF93 6, version 2.01: 3 reactions and 9 genes.

1. Superoxide Dismutase, EC 1.15.1.1
   2 H+ + 2 superoxide => Hydrogen peroxide + O2  (cytosol)
   Genes: WP_002851662.1 or CJJCF936_RS05045

2. hydrogen peroxide reductase (thioredoxin), EC 1.11.1.7
   Hydrogen peroxide + Reduced thioredoxin => 2 H2O + Oxidized thioredoxin  (cytosol)
   Genes: WP_002851157.1 or CJJCF936_RS05155 or WP_002852864.1 or WP_002851267.1 or WP_002852711.1

3. Hydrogen-Peroxide:Hydrogen-Peroxide Oxidoreductase Ec:1.11.1.6
   2 Hydrogen peroxide => 2 H2O + O2  (cytosol)
   Genes: (WP_002856117.1 or CJJCF936_RS03350) or (CJJCF936_RS03350 or WP_002856117.1)

Genes: WP_002851662.1, CJJCF936_RS05045, WP_002851157.1, CJJCF936_RS05155, WP_002852864.1, WP_002851267.1, WP_002852711.1, WP_002856117.1, CJJCF936_RS03350

Subsystem: ROS detoxification